Transport, Outer Membrane Porin in Micromonospora aurantiaca ATCC 27029
Subsystem of EMBL GEMs Micromonospora aurantiaca ATCC 27029, a genome-scale metabolic model of Micromonospora aurantiaca ATCC 27029. It holds 57 reactions and 3 genes.
The model file names no subsystems; reactions are grouped by the subsystem or pathway that their identifiers have in BiGG, VMH, KEGG or MetaCyc, so a group may be only a fragment of its pathway.

1. 23cAMP transport via diffusion (extracellular to periplasm) (23CAMPtex)
   2',3'-Cyclic AMP [extracellular space] <-> 2',3'-Cyclic AMP [periplasm]

2. 23cCMP transport via diffusion (extracellular to periplasm) (23CCMPtex)
   2',3'-Cyclic CMP [extracellular space] <-> 2',3'-Cyclic CMP [periplasm]

3. 23cGMP transport via diffusion (extracellular to periplasm) (23CGMPtex)
   2',3'-Cyclic GMP [extracellular space] <-> 2',3'-Cyclic GMP [periplasm]

4. 23cUMP transport via diffusion (extracellular to periplasm) (23CUMPtex)
   2',3'-Cyclic UMP [extracellular space] <-> 2',3'-Cyclic UMP [periplasm]

5. Agmatine transport via diffusion (extracellular to periplasm) (AGMtex)
   Agmatine [extracellular space] <-> Agmatine [periplasm]

6. AMP transport via diffusion (extracellular to periplasm) (AMPtex)
   AMP [extracellular space] <-> AMP [periplasm]

7. L-arginine transport via diffusion (extracellular to periplasm) (ARGtex)
   L-Arginine [extracellular space] <-> L-Arginine [periplasm]

8. Arsenite transport via diffusion (extracellular to periplasm) (ASO3tex)
   Arsenite [extracellular space] <-> Arsenite [periplasm]

9. L-aspartate transport via diffusion (extracellular to periplasm) (ASPtex)
   L-Aspartate [extracellular space] <-> L-Aspartate [periplasm]

10. Butanesulfonate transport via diffusion (extracellular to periplasm) (BUTSO3tex)
   Butanesulfonate [extracellular space] <-> Butanesulfonate [periplasm]

11. Cadmium (Cd+2) transport via diffusion (extracellular to periplasm) (CD2tex)
   Cadmium [extracellular space] <-> Cadmium [periplasm]

12. Cellobiose transport transport via diffusion extracellular to periplasm (CLBtex)
   Cellobiose [extracellular space] <-> Cellobiose [periplasm]
   Genes: WP_013287329.1 or WP_013287909.1

13. Cellobiose transport via permease (CLBtpp)
   Cellobiose [periplasm] -> Cellobiose [cytosol]

14. CMP transport via diffusion (extracellular to periplasm) (CMPtex)
   CMP [extracellular space] <-> CMP [periplasm]

15. Cobalt (Co+2) transport via diffusion (extracellular to periplasm) (COBALT2tex)
   Co2+ [extracellular space] <-> Co2+ [periplasm]

16. Copper (Cu+2) transport via diffusion (extracellular to periplasm) (CU2tex)
   Cu2+ [extracellular space] <-> Cu2+ [periplasm]

17. L-cysteine transport via diffusion (extracellular to periplasm) (CYStex)
   L-Cysteine [extracellular space] <-> L-Cysteine [periplasm]

18. D-Alanine transport via diffusion (extracellular to periplasm) (DALAtex)
   D-Alanine [extracellular space] <-> D-Alanine [periplasm]

19. DAMP transport via diffusion (extracellular to periplasm) (DAMPtex)
   DAMP [extracellular space] <-> DAMP [periplasm]

20. D-arabinose transport via diffusion (extracellular to periplasm) (DARBtex)
   D Arabinose [extracellular space] <-> D Arabinose [periplasm]
   Genes: WP_013287329.1 or WP_013287909.1

21. Decanoate transport via diffusion (extracellular to periplasm) (DCAtex)
   Decanoate (n-C10:0) [extracellular space] <-> Decanoate (n-C10:0) [periplasm]

22. DCMP transport via diffusion (extracellular to periplasm) (DCMPtex)
   DCMP [extracellular space] <-> DCMP [periplasm]

23. DGMP transport via diffusion (extracellular to periplasm) (DGMPtex)
   DGMP [extracellular space] <-> DGMP [periplasm]

24. Deoxyguanosine transport via diffusion (extracellular to periplasm) (DGSNtex)
   Deoxyguanosine [extracellular space] <-> Deoxyguanosine [periplasm]

25. DTMP transport via diffusion (extracellular to periplasm) (DTMPtex)
   DTMP [extracellular space] <-> DTMP [periplasm]

26. Ethanesulfonate transport via diffusion (extracellular to periplasm) (ETHSO3tex)
   Ethanesulfonate [extracellular space] <-> Ethanesulfonate [periplasm]

27. Iron (II) transport via diffusion (extracellular to periplasm) (FE2tex)
   Fe2+ [extracellular space] <-> Fe2+ [periplasm]

28. Glycero-3-phosphoethanolamine transport via diffusion (extracellular to periplasm) (G3PEtex)
   Sn-Glycero-3-phosphoethanolamine [extracellular space] <-> Sn-Glycero-3-phosphoethanolamine [periplasm]

29. GMP transport via diffusion (extracellular to periplasm) (GMPtex)
   GMP [extracellular space] <-> GMP [periplasm]

30. H2O transport via diffusion (extracellular to periplasm) (H2Otex)
   H2O [extracellular space] <-> H2O [periplasm]
   Genes: none (spontaneous)

31. Hexanoate transport via diffusion (extracellular to periplasm) (HXAtex)
   Hexanoate (n-C6:0) [extracellular space] <-> Hexanoate (n-C6:0) [periplasm]

32. L-isoleucine transport via diffusion (extracellular to periplasm) (ILEtex)
   L-Isoleucine [extracellular space] <-> L-Isoleucine [periplasm]

33. IMP transport via diffusion (extracellular to periplasm) (IMPtex)
   IMP [extracellular space] <-> IMP [periplasm]

34. Inositol transport via diffusion (extracellular to periplasm) (INSTtex)
   Myo-Inositol [extracellular space] <-> Myo-Inositol [periplasm]

35. Isethionate transport via diffusion (extracellular to periplasm) (ISETACtex)
   Isethionic acid [extracellular space] <-> Isethionic acid [periplasm]

36. Magnesium (Mg+2) transport via diffusion (extracellular to periplasm) (MG2tex)
   Magnesium [extracellular space] <-> Magnesium [periplasm]

37. Methanesulfonate transport via diffusion (extracellular to periplasm) (MSO3tex)
   Methanesulfonate [extracellular space] <-> Methanesulfonate [periplasm]

38. Ammonia transport via diffusion (extracellular to periplasm) (NH4tex)
   Ammonium [extracellular space] <-> Ammonium [periplasm]
   Genes: none (spontaneous)

39. Oxaloacetate transport via diffusion extracellular to periplasm (OAAtex), EC 5.3.2.2
   Oxaloacetate [extracellular space] <-> Oxaloacetate [periplasm]
   Genes: WP_013287329.1

40. Octanoate transport via diffusion (extracellular to periplasm) (OCTAtex)
   Octanoate (n-C8:0) [extracellular space] <-> Octanoate (n-C8:0) [periplasm]

41. Propionate transport via diffusion (PPAtex)
   Propionate (n-C3:0) [extracellular space] <-> Propionate (n-C3:0) [periplasm]

42. L-Prolinylglycine transport via diffusion (extracellular to periplasm) (PROGLYtex)
   L-Prolinylglycine [extracellular space] <-> L-Prolinylglycine [periplasm]

43. Raffinose transport transport via diffusion extracellular to periplasm (RAFFtex)
   Raffinose [extracellular space] <-> Raffinose [periplasm]
   Genes: WP_013287329.1 or WP_013287909.1

44. Ribose transport via diffusion (extracellular to periplasm) (RIBtex)
   D-Ribose [extracellular space] <-> D-Ribose [periplasm]

45. Sulfate transport via diffusion (extracellular to periplasm) (SO4tex)
   Sulfate [extracellular space] <-> Sulfate [periplasm]

46. Sucrose transport transport via diffusion (extracellular to periplasm) (SUCRtex)
   Sucrose [extracellular space] <-> Sucrose [periplasm]

47. Sulfoaceate transport via diffusion (extracellular to periplasm) (SULFACtex)
   Sulfoacetate [extracellular space] <-> Sulfoacetate [periplasm]

48. D-tartrate transport via diffusion (extracellular to periplasm) (TARTRDtex)
   D-tartrate [extracellular space] <-> D-tartrate [periplasm]

49. Taurine transport via diffusion (extracellular to periplasm) (TAURtex)
   Taurine [extracellular space] <-> Taurine [periplasm]

50. Tetrathionate transport via diffusion extracellular to periplasm (TETtex)
   Tetrathionate [extracellular space] <-> Tetrathionate [periplasm]
   Genes: WP_013287329.1

51. Thymidine transport via diffusion (extracellular to periplasm) (THMDtex)
   Thymidine [extracellular space] <-> Thymidine [periplasm]

52. Thiosulfate transport via diffusion (extracellular to periplasm) (TSULtex)
   Thiosulfate [extracellular space] <-> Thiosulfate [periplasm]

53. UMP transport via diffusion (extracellular to periplasm) (UMPtex)
   UMP [extracellular space] <-> UMP [periplasm]

54. Uracil transport via diffusion (extracellular to periplasm) (URAtex)
   Uracil [extracellular space] <-> Uracil [periplasm]

55. Urea transport via diffusion (extracellular to periplasm) (UREAtex)
   Urea [extracellular space] <-> Urea [periplasm]
   Genes: WP_013287651.1

56. XMP transport via diffusion (extracellular to periplasm) (XMPtex)
   Xanthosine 5'-phosphate [extracellular space] <-> Xanthosine 5'-phosphate [periplasm]

57. Xanthosine transport via diffusion (extracellular to periplasm) (XTSNtex)
   Xanthosine [extracellular space] <-> Xanthosine [periplasm]